# Cardiolipin Biosynthesis CL(14:0/16:0/20:5(5Z,8Z,11Z,14Z,17Z)/20:5(5Z,8Z,11Z,14Z,17Z)) (SMP0199908, PW201601)

Organism: Homo sapiens
Category: Metabolite Pathway / Metabolic

## Summary
Cardiolipin (CL) is an important component of the inner mitochondrial membrane where it constitutes about 20% of the total lipid composition. It is essential for the optimal function of numerous enzymes that are involved in mitochondrial energy metabolism (Wikipedia). Cardiolipin biosynthesis occurs mainly in the mitochondria, but there also exists an alternative synthesis route for CDP-diacylglycerol that takes place in the endoplasmic reticulum. This second route may supplement this pathway. All membrane-localized enzymes are coloured dark green in the image. First, dihydroxyacetone phosphate (or glycerone phosphate) from glycolysis is used by the cytosolic enzyme glycerol-3-phosphate dehydrogenase [NAD(+)] to synthesize sn-glycerol 3-phosphate. Second, the mitochondrial outer membrane enzyme glycerol-3-phosphate acyltransferase esterifies an acyl-group to the sn-1 position of sn-glycerol 3-phosphate to form 1-acyl-sn-glycerol 3-phosphate (lysophosphatidic acid or LPA). Third, the enzyme 1-acyl-sn-glycerol-3-phosphate acyltransferase converts LPA into phosphatidic acid (PA or 1,2-diacyl-sn-glycerol 3-phosphate) by esterifying an acyl-group to the sn-2 position of the glycerol backbone. PA is then transferred to the inner mitochondrial membrane to continue cardiolipin synthesis. Fourth, magnesium-dependent phosphatidate cytidylyltransferase catalyzes the conversion of PA into CDP-diacylglycerol. Fifth, CDP-diacylglycerol--glycerol-3-phosphate 3-phosphatidyltransferase synthesizes phosphatidylglycerophosphate (PGP). Sixth, phosphatidylglycerophosphatase and protein-tyrosine phosphatase dephosphorylates PGP to form phosphatidylglycerol (PG). Last, cardiolipin synthase catalyzes the synthesis of cardiolipin by transferring a phosphatidyl group from a second CDP-diacylglycerol to PG. It requires a divalent metal cation cofactor.

## Proteins
Glycerol-3-phosphate dehydrogenase [NAD(+)], cytoplasmic (GPD1, P21695); 1-Acyl-sn-glycerol-3-phosphate acyltransferase epsilon (AGPAT5, Q9NUQ2); Phosphatidate cytidylyltransferase 2 (CDS2, O95674); CDP-diacylglycerol--glycerol-3-phosphate 3-phosphatidyltransferase, mitochondrial (PGS1, Q32NB8); Phosphatidylglycerophosphatase and protein-tyrosine phosphatase 1 (PTPMT1, Q8WUK0); Cardiolipin synthase (CRLS1, Q9UJA2); Glycerol-3-phosphate acyltransferase

## Genes in the diagram
GPAM

## Metabolites
CDP-DG(14:0/16:0); CDP-DG(20:5(5Z,8Z,11Z,14Z,17Z)/20:5(5Z,8Z,11Z,14Z,17Z)); CL(14:0/16:0/20:5(5Z,8Z,11Z,14Z,17Z)/20:5(5Z,8Z,11Z,14Z,17Z)); Coenzyme A; Cytidine monophosphate; Cytidine triphosphate; Dihydroxyacetone phosphate; Glycerol 3-phosphate; Hydrogen Ion; LysoPA(14:0/0:0); NAD; NADH; PA(14:0/16:0); PG(16:0/16:0); PGP(14:0/16:0); Phosphate; Pyrophosphate; Tetradecanoyl-CoA ; Water

## Reactions among these elements
1. Dihydroxyacetone phosphate + NADH => Glycerol 3-phosphate + NAD; enzyme: Glycerol-3-phosphate dehydrogenase [NAD(+)], cytoplasmic (GPD1)
2. CDP-DG(14:0/16:0) + Glycerol 3-phosphate => PGP(14:0/16:0) + Cytidine monophosphate; enzyme: CDP-diacylglycerol--glycerol-3-phosphate 3-phosphatidyltransferase, mitochondrial
3. Tetradecanoyl-CoA  + Glycerol 3-phosphate => Coenzyme A + LysoPA(14:0/0:0); enzyme: Glycerol-3-phosphate acyltransferase (GPAM), glycerol-3-phosphate acyltransferase

## References
PMID 16678169, PMID 21173190, PMID 22409430, PMID 16460752, PMID 24549054, PMID 7772607, PMID 14702039, PMID 17974005